Biosynthesis of secondary metabolites - Thalassolituus oleivorans R6-15 (part 2 of 2)
KEGG pathway tor01110
Organism: Thalassolituus oleivorans R6-15 (Prokaryotes > Bacteria > other Gammaproteobacteria > Thalassolituus)
The steps and any description are KEGG's general ones. This genome's genes are matched to them by orthology.

Further reactions:
  Prephenate <=> Phenylpyruvate. Prephenate <=> Phenylpyruvate + H2O + CO2 (R01373, EC 4.2.1.51). Catalysed by prephenate dehydratase: R615_07130; chorismate mutase / prephenate dehydratase: R615_06235.
  Phenylpyruvate <=> L-Phenylalanine. L-Phenylalanine + 2-Oxoglutarate <=> Phenylpyruvate + L-Glutamate (R00694, EC 2.6.1.1, 2.6.1.9). Catalysed by aspartate aminotransferase: R615_06415; histidinol-phosphate aminotransferase: R615_02190, R615_06240.
  L-Arogenate <=> L-Phenylalanine. L-Arogenate <=> L-Phenylalanine + H2O + CO2 (R00691, EC 4.2.1.51). Catalysed by prephenate dehydratase: R615_07130; chorismate mutase / prephenate dehydratase: R615_06235.
  L-Glutamate + L-Cysteine => gamma-L-Glutamyl-L-cysteine. ATP + L-Glutamate + L-Cysteine <=> ADP + Orthophosphate + gamma-L-Glutamyl-L-cysteine (R00894, EC 6.3.2.2). Catalysed by glutamate---cysteine ligase: R615_17030.
  L-Histidine => Hercynine. L-Histidine + 3 S-Adenosyl-L-methionine + H+ <=> Hercynine + 3 S-Adenosyl-L-homocysteine (R01169, EC 2.1.1.44). Catalysed by L-histidine Nalpha-methyltransferase: R615_15810.
  trans,trans-Farnesyl diphosphate <=> di-trans,poly-cis-Undecaprenyl diphosphate. trans,trans-Farnesyl diphosphate + 8 Isopentenyl diphosphate <=> di-trans,poly-cis-Undecaprenyl diphosphate + 8 Diphosphate (R06447, EC 2.5.1.31). Catalysed by undecaprenyl diphosphate synthase: R615_05480.
  trans,trans-Farnesyl diphosphate <=> all-trans-Octaprenyl diphosphate. trans,trans-Farnesyl diphosphate + 5 Isopentenyl diphosphate <=> all-trans-Octaprenyl diphosphate + 5 Diphosphate (R09248, EC 2.5.1.90). Catalysed by octaprenyl-diphosphate synthase: R615_03245.
  Acyl-carrier protein + Malonyl-CoA <=> Malonyl-[acyl-carrier protein]. Malonyl-CoA + Acyl-carrier protein <=> CoA + Malonyl-[acyl-carrier protein] (R01626, EC 2.3.1.39). Catalysed by [acyl-carrier-protein] S-malonyltransferase: R615_09310.
  Acetaldehyde <=> Acetate. Acetaldehyde + NAD+ + H2O <=> Acetate + NADH + H+ (R00710, EC 1.2.1.3). Catalysed by aldehyde dehydrogenase (NAD+): R615_10400.
  Acetate <=> Acetyl-CoA. ATP + Acetate + CoA <=> AMP + Diphosphate + Acetyl-CoA (R00235, EC 6.2.1.1). Catalysed by acetyl-CoA synthetase: R615_11990.
  Propanoyl-CoA + Acetyl-CoA <=> 2-Methylacetoacetyl-CoA. Propanoyl-CoA + Acetyl-CoA <=> CoA + 2-Methylacetoacetyl-CoA (R00927, EC 2.3.1.16). Catalysed by acetyl-CoA acyltransferase: fadA.
  Acetaldehyde <=> Acetate. Acetaldehyde + NADP+ + H2O <=> Acetate + NADPH + H+ (R00711, EC 1.2.1.-). Catalysed by aldehyde dehydrogenase: R615_15425.
  Malonyl-CoA <=> Dodecanoyl-[acyl-carrier protein]. Malonyl-CoA + Acetyl-CoA <=> Dodecanoyl-[acyl-carrier protein] (R11671). Catalysed by 3-oxoacyl-[acyl-carrier protein] reductase: fabG (R615_09305), fabG (R615_11270), fabG (R615_13850); enoyl-[acyl-carrier protein] reductase I: R615_08380; [acyl-carrier-protein] S-malonyltransferase: R615_09310.
  L-Aspartate <=> Oxaloacetate. L-Aspartate + 2-Oxoglutarate <=> Oxaloacetate + L-Glutamate (R00355, EC 2.6.1.1). Catalysed by aspartate aminotransferase: R615_06415.
  Oxaloacetate <=> Phosphoenolpyruvate. ATP + Oxaloacetate <=> ADP + Phosphoenolpyruvate + CO2 (R00341, EC 4.1.1.49). Catalysed by phosphoenolpyruvate carboxykinase (ATP): R615_17020.
  Pyruvate <=> Phosphoenolpyruvate. ATP + Pyruvate + H2O <=> AMP + Phosphoenolpyruvate + Orthophosphate (R00199, EC 2.7.9.2). Catalysed by pyruvate, water dikinase: R615_09400.
  Pyruvate <=> Acetyl-CoA. Pyruvate + CoA + NAD+ <=> Acetyl-CoA + CO2 + NADH + H+ (R00209, EC 1.2.1.104). Catalysed by pyruvate dehydrogenase E1 component: aceE (R615_13875); dihydrolipoyl dehydrogenase: R615_09990; pyruvate dehydrogenase E2 component (dihydrolipoyllysine-residue acetyltransferase): R615_13870.
  4-Coumarate <=> 4-Hydroxystyrene. 4-Coumarate <=> 4-Hydroxystyrene + CO2 (R02952, EC 4.1.1.102). Catalysed by flavin prenyltransferase: R615_14070.
  Sinapyl alcohol <=> Syringyl lignin (R03919, EC 1.11.1.21). Catalysed by catalase-peroxidase: R615_16395.
  L-Tyrosine <=> 3-(4-Hydroxyphenyl)pyruvate. L-Tyrosine + 2-Oxoglutarate <=> 3-(4-Hydroxyphenyl)pyruvate + L-Glutamate (R00734, EC 2.6.1.1, 2.6.1.9). Catalysed by aspartate aminotransferase: R615_06415; histidinol-phosphate aminotransferase: R615_02190, R615_06240.
  Coniferyl alcohol <=> Guaiacyl lignin (R02596, EC 1.11.1.21). Catalysed by catalase-peroxidase: R615_16395.
  4-Coumaryl alcohol <=> p-Hydroxyphenyl lignin (R04007, EC 1.11.1.21). Catalysed by catalase-peroxidase: R615_16395.
  Dimethylallyl diphosphate <=> tRNA containing 6-isopentenyladenosine. Dimethylallyl diphosphate + tRNA adenine <=> Diphosphate + tRNA containing 6-isopentenyladenosine (R01122, EC 2.5.1.75). Catalysed by tRNA dimethylallyltransferase: miaA (R615_02490).
  Dimethylallyl diphosphate <=> 1-Hydroxy-2-methyl-2-butenyl 4-diphosphate. Dimethylallyl diphosphate + 2 Oxidized ferredoxin + H2O <=> 1-Hydroxy-2-methyl-2-butenyl 4-diphosphate + 2 Reduced ferredoxin + 2 H+ (R08210, EC 1.17.7.4). Catalysed by 4-hydroxy-3-methylbut-2-en-1-yl diphosphate reductase: R615_03305.
  Menaquinone <=> Menaquinol. Menaquinone + H+ + NADH <=> Menaquinol + NAD+ (R02964, EC 1.6.5.2). Catalysed by NAD(P)H dehydrogenase (quinone): R615_06040, R615_11585.
  Phylloquinol <=> Phylloquinone. Phylloquinone + NADH + H+ <=> Phylloquinol + NAD+ (R03816, EC 1.6.5.2). Catalysed by NAD(P)H dehydrogenase (quinone): R615_06040, R615_11585.
  L-Valine <=> 3-Methyl-2-oxobutanoic acid. L-Valine + Pyruvate <=> 3-Methyl-2-oxobutanoic acid + L-Alanine (R01215, EC 2.6.1.66). Catalysed by alanine-synthesizing transaminase: R615_07990.
  2-Oxoglutarate <=> Succinyl-CoA. 2-Oxoglutarate + CoA + NAD+ <=> Succinyl-CoA + CO2 + NADH + H+ (R08549, EC 1.2.1.105). Catalysed by 2-oxoglutarate dehydrogenase E1 component: R615_10000; dihydrolipoyl dehydrogenase: R615_09990; 2-oxoglutarate dehydrogenase E2 component (dihydrolipoamide succinyltransferase): R615_09995.
  L-Glutamate <=> 2-Oxoglutarate. 2 L-Glutamate + NADP+ <=> L-Glutamine + 2-Oxoglutarate + NADPH + H+ (R00114, EC 1.4.1.13). Catalysed by glutamate synthase (NADPH) large chain: gltB (R615_15225); glutamate synthase (NADPH) small chain: R615_15220.
  L-Glutamate <=> L-Glutamyl 5-phosphate. ATP + L-Glutamate <=> ADP + L-Glutamyl 5-phosphate (R00239, EC 2.7.2.11). Catalysed by glutamate 5-kinase: R615_03265.
  L-Glutamate <=> N-Acetyl-L-glutamate. Acetyl-CoA + L-Glutamate <=> CoA + N-Acetyl-L-glutamate (R00259, EC 2.3.1.1). Catalysed by glutamate N-acetyltransferase / amino-acid N-acetyltransferase: argJ (R615_13355); amino-acid N-acetyltransferase: R615_16780.
  N-Acetyl-L-glutamate <=> N-Acetyl-L-glutamate 5-phosphate. ATP + N-Acetyl-L-glutamate <=> ADP + N-Acetyl-L-glutamate 5-phosphate (R02649, EC 2.7.2.8). Catalysed by acetylglutamate kinase: R615_00925.
  L-Glutamate + L-Aspartate 4-semialdehyde <=> 2-Oxoglutarate + L-2,4-Diaminobutanoate (R06977, EC 2.6.1.76). Catalysed by diaminobutyrate-2-oxoglutarate transaminase: R615_09905, R615_16565.
  Uroporphyrinogen I <=> Coproporphyrinogen I. Uroporphyrinogen I <=> Coproporphyrinogen I + 4 CO2 (R04972, EC 4.1.1.37). Catalysed by uroporphyrinogen decarboxylase: hemE.
  3-Phospho-D-glycerate <=> 3-Phospho-D-glyceroyl phosphate. ATP + 3-Phospho-D-glycerate <=> ADP + 3-Phospho-D-glyceroyl phosphate (R01512, EC 2.7.2.3). Catalysed by phosphoglycerate kinase: R615_15400.
  3-Phospho-D-glycerate <=> 3-Phosphonooxypyruvate. 3-Phospho-D-glycerate + NAD+ <=> 3-Phosphonooxypyruvate + NADH + H+ (R01513, EC 1.1.1.95). Catalysed by D-3-phosphoglycerate dehydrogenase / 2-oxoglutarate reductase: R615_15280.
  L-Serine <=> Pyruvate. L-Serine <=> Pyruvate + Ammonia (R00220, EC 4.3.1.19). Catalysed by threonine dehydratase: R615_16635.
  L-Serine <=> O-Phospho-L-serine. O-Phospho-L-serine + H2O <=> L-Serine + Orthophosphate (R00582, EC 3.1.3.3). Catalysed by phosphoserine phosphatase: R615_02375; phosphoserine / homoserine phosphotransferase: thrH.
  O-Phospho-L-serine <=> 3-Phosphonooxypyruvate. O-Phospho-L-serine + 2-Oxoglutarate <=> 3-Phosphonooxypyruvate + L-Glutamate (R04173, EC 2.6.1.52). Catalysed by phosphoserine aminotransferase: R615_06230.
  L-Homocysteine <=> L-Methionine. 5-Methyltetrahydrofolate + L-Homocysteine <=> Tetrahydrofolate + L-Methionine (R00946, EC 2.1.1.13). Catalysed by 5-methyltetrahydrofolate--homocysteine methyltransferase: metH (R615_08465).
  2-(2'-Methylthio)ethylmalic acid <=> 3-(2'-Methylthio)ethylmalic acid (R08620, EC 4.2.1.170). Catalysed by 3-isopropylmalate/(R)-2-methylmalate dehydratase large subunit: R615_09880.
  2-Oxo-5-methylthiopentanoic acid <=> Homomethionine. 2-Oxo-5-methylthiopentanoic acid + L-Amino acid <=> Homomethionine + 2-Oxo acid (R08622, EC 2.6.1.-). Catalysed by branched-chain amino acid aminotransferase: R615_01380.
  L-Homocysteine <=> L-Methionine. 5-Methyltetrahydropteroyltri-L-glutamate + L-Homocysteine <=> Tetrahydropteroyltri-L-glutamate + L-Methionine (R04405, EC 2.1.1.14). Catalysed by 5-methyltetrahydropteroyltriglutamate--homocysteine methyltransferase: R615_10660.
  2-Phospho-D-glycerate <=> Phosphoenolpyruvate. 2-Phospho-D-glycerate <=> Phosphoenolpyruvate + H2O (R00658, EC 4.2.1.11). Catalysed by enolase 1/2/3: eno (R615_02230).
  2-Phospho-D-glycerate <=> 3-Phospho-D-glycerate (R01518, EC 5.4.2.12). Catalysed by 2,3-bisphosphoglycerate-independent phosphoglycerate mutase: R615_02740.
  Ammonia <=> L-Glutamine. L-Glutamine + H2O <=> L-Glutamate + Ammonia (R00256, EC 6.3.5.5). Catalysed by carbamoyl-phosphate synthase large subunit: carB; carbamoyl-phosphate synthase small subunit: R615_03965.
  L-Proline <=> (S)-1-Pyrroline-5-carboxylate. L-Proline + NAD+ <=> (S)-1-Pyrroline-5-carboxylate + NADH + H+ (R01248, EC 1.5.1.2). Catalysed by pyrroline-5-carboxylate reductase: R615_16500.
  L-Proline <=> (S)-1-Pyrroline-5-carboxylate. L-Proline + NADP+ <=> (S)-1-Pyrroline-5-carboxylate + NADPH + H+ (R01251, EC 1.5.1.2). Catalysed by pyrroline-5-carboxylate reductase: R615_16500.
  L-Proline <=> (S)-1-Pyrroline-5-carboxylate. L-Proline + Quinone <=> (S)-1-Pyrroline-5-carboxylate + Hydroquinone (R01253, EC 1.5.5.2). Catalysed by RHH-type transcriptional regulator, proline utilization regulon repressor / proline dehydrogenase / delta 1-pyrroline-5-carboxylate dehydrogenase: R615_07490.
  ATP + Glycerol <=> ADP + sn-Glycerol 3-phosphate (R00847, EC 2.7.1.30). Catalysed by glycerol kinase: R615_05360.
  Links D-Glyceraldehyde and D-Glycerate. D-Glyceraldehyde + NAD+ + H2O <=> D-Glycerate + NADH + H+ (R01752, EC 1.2.1.3). Catalysed by aldehyde dehydrogenase (NAD+): R615_10400.
  Links Triacylglycerol and 1,2-Diacyl-sn-glycerol. Triacylglycerol + H2O <=> 1,2-Diacyl-sn-glycerol + Fatty acid (R02250, EC 3.1.1.3). Catalysed by triacylglycerol lipase: R615_15385, R615_15720.
  CDP-diacylglycerol <=> Phosphatidylserine. CDP-diacylglycerol + L-Serine <=> CMP + Phosphatidylserine (R01800, EC 2.7.8.8). Catalysed by CDP-diacylglycerol---serine O-phosphatidyltransferase: R615_15345.
  Phosphatidylserine <=> Phosphatidylethanolamine. Phosphatidylserine <=> Phosphatidylethanolamine + CO2 (R02055, EC 4.1.1.65). Catalysed by phosphatidylserine decarboxylase: R615_00555, R615_02425.
  Phosphatidate <=> CDP-diacylglycerol. CTP + Phosphatidate <=> Diphosphate + CDP-diacylglycerol (R01799, EC 2.7.7.41). Catalysed by phosphatidate cytidylyltransferase: R615_05485.
  Phosphatidate <=> 1-Acyl-sn-glycerol 3-phosphate. Phosphatidate + CoA <=> 1-Acyl-sn-glycerol 3-phosphate + Acyl-CoA (R02241, EC 2.3.1.51). Catalysed by 1-acyl-sn-glycerol-3-phosphate acyltransferase: R615_00065, R615_16630.
  Phosphatidylcholine <=> (9Z,12Z,15Z)-Octadecatrienoic acid. Phosphatidylcholine + H2O <=> 1-Acyl-sn-glycero-3-phosphocholine + (9Z,12Z,15Z)-Octadecatrienoic acid (R07859, EC 3.1.1.4). Catalysed by phospholipase A1/A2: R615_05850.
  Phosphatidylcholine <=> (9Z,12Z,15Z)-Octadecatrienoic acid. Phosphatidylcholine + H2O <=> 2-Acyl-sn-glycero-3-phosphocholine + (9Z,12Z,15Z)-Octadecatrienoic acid (R07860, EC 3.1.1.32). Catalysed by phospholipase A1/A2: R615_05850.
  ADP <=> ATP. ATP + NDP <=> ADP + Nucleoside triphosphate (R00331, EC 2.7.4.6). Catalysed by nucleoside-diphosphate kinase: R615_12645.
  L-Glutamate 5-semialdehyde <=> L-Glutamyl 5-phosphate. L-Glutamate 5-semialdehyde + Orthophosphate + NADP+ <=> L-Glutamyl 5-phosphate + NADPH + H+ (R03313, EC 1.2.1.41). Catalysed by glutamate-5-semialdehyde dehydrogenase: proA (R615_03140).
  N-Acetyl-L-glutamate 5-semialdehyde <=> N-Acetyl-L-glutamate 5-phosphate. N-Acetyl-L-glutamate 5-semialdehyde + Orthophosphate + NADP+ <=> N-Acetyl-L-glutamate 5-phosphate + NADPH + H+ (R03443, EC 1.2.1.38). Catalysed by N-acetyl-gamma-glutamyl-phosphate reductase: argC (R615_01450).
  L-Ornithine <=> Putrescine. L-Ornithine <=> Putrescine + CO2 (R00670, EC 4.1.1.17). Catalysed by ornithine decarboxylase: R615_12950.
  S-Adenosylmethioninamine + Putrescine <=> Spermidine. S-Adenosylmethioninamine + Putrescine <=> 5'-Methylthioadenosine + Spermidine (R01920, EC 2.5.1.16). Catalysed by spermidine synthase: R615_00090, R615_00315.
  sn-Glycerol 3-phosphate <=> Glycerone phosphate. sn-Glycerol 3-phosphate + NAD+ <=> Glycerone phosphate + NADH + H+ (R00842, EC 1.1.1.94). Catalysed by glycerol-3-phosphate dehydrogenase (NAD(P)+): R615_08490.
  sn-Glycerol 3-phosphate <=> Glycerone phosphate. sn-Glycerol 3-phosphate + NADP+ <=> Glycerone phosphate + NADPH + H+ (R00844, EC 1.1.1.94). Catalysed by glycerol-3-phosphate dehydrogenase (NAD(P)+): R615_08490.
  sn-Glycerol 3-phosphate <=> Glycerone phosphate. sn-Glycerol 3-phosphate + FAD <=> Glycerone phosphate + FADH2 (R00848, EC 1.1.5.3). Catalysed by glycerol-3-phosphate dehydrogenase: R615_10050.
  sn-Glycerol 3-phosphate <=> 1-Acyl-sn-glycerol 3-phosphate. sn-Glycerol 3-phosphate + Acyl-CoA <=> 1-Acyl-sn-glycerol 3-phosphate + CoA (R00851, EC 2.3.1.15). Catalysed by glycerol-3-phosphate O-acyltransferase: R615_12690.
  D-Ribulose 5-phosphate <=> D-Xylulose 5-phosphate (R01529, EC 5.1.3.1). Catalysed by ribulose-phosphate 3-epimerase: R615_04135.
  2-Polyprenyl-6-methoxyphenol <=> 2-Polyprenyl-6-methoxy-1,4-benzoquinone. 2-Polyprenyl-6-methoxyphenol + Oxygen <=> 2-Polyprenyl-6-methoxy-1,4-benzoquinone + H2O (R08773, EC 1.14.13.-). Catalysed by 2-octaprenyl-6-methoxyphenol hydroxylase: R615_16890.
  2-Polyprenyl-6-methoxy-1,4-benzoquinone <=> 2-Polyprenyl-3-methyl-6-methoxy-1,4-benzoquinone. 2-Polyprenyl-6-methoxy-1,4-benzoquinone + S-Adenosyl-L-methionine <=> 2-Polyprenyl-3-methyl-6-methoxy-1,4-benzoquinone + S-Adenosyl-L-homocysteine (R08774). Catalysed by demethylmenaquinone methyltransferase / 2-methoxy-6-polyprenyl-1,4-benzoquinol methylase: ubiE.
  2-Polyprenyl-3-methyl-6-methoxy-1,4-benzoquinone <=> 2-Polyprenyl-3-methyl-5-hydroxy-6-methoxy-1,4-benzoquinone. 2-Polyprenyl-3-methyl-6-methoxy-1,4-benzoquinone + Reduced acceptor + Oxygen <=> 2-Polyprenyl-3-methyl-5-hydroxy-6-methoxy-1,4-benzoquinone + Acceptor + H2O (R08775, EC 1.14.13.-). Catalysed by 3-demethoxyubiquinol 3-hydroxylase: R615_03400.
  D-Fructose 1,6-bisphosphate <=> Glycerone phosphate + D-Glyceraldehyde 3-phosphate (R01068, EC 4.1.2.13). Catalysed by fructose-bisphosphate aldolase, class II: R615_15395.
  D-Glyceraldehyde 3-phosphate <=> Glycerone phosphate (R01015, EC 5.3.1.1). Catalysed by triosephosphate isomerase (TIM): R615_04025.
  D-Glyceraldehyde 3-phosphate <=> 3-Phospho-D-glyceroyl phosphate. D-Glyceraldehyde 3-phosphate + Orthophosphate + NAD+ <=> 3-Phospho-D-glyceroyl phosphate + NADH + H+ (R01061, EC 1.2.1.12). Catalysed by glyceraldehyde 3-phosphate dehydrogenase (phosphorylating): R615_07265.
  D-Glyceraldehyde 3-phosphate + D-Fructose 6-phosphate <=> D-Erythrose 4-phosphate + D-Xylulose 5-phosphate. D-Fructose 6-phosphate + D-Glyceraldehyde 3-phosphate <=> D-Erythrose 4-phosphate + D-Xylulose 5-phosphate (R01067, EC 2.2.1.1). Catalysed by transketolase: R615_14865.
  D-Glyceraldehyde 3-phosphate + Sedoheptulose 7-phosphate <=> D-Xylulose 5-phosphate + D-Ribose 5-phosphate. Sedoheptulose 7-phosphate + D-Glyceraldehyde 3-phosphate <=> D-Ribose 5-phosphate + D-Xylulose 5-phosphate (R01641, EC 2.2.1.1). Catalysed by transketolase: R615_14865.
  D-Ribose 5-phosphate <=> 5-Phospho-alpha-D-ribose 1-diphosphate. ATP + D-Ribose 5-phosphate <=> AMP + 5-Phospho-alpha-D-ribose 1-diphosphate (R01049, EC 2.7.6.1). Catalysed by ribose-phosphate pyrophosphokinase: R615_04110, R615_13265.
  D-Ribose 5-phosphate <=> D-Ribulose 5-phosphate (R01056, EC 5.3.1.6). Catalysed by ribose 5-phosphate isomerase A: R615_16640.
  D-Glyceraldehyde 3-phosphate + Sedoheptulose 7-phosphate <=> D-Erythrose 4-phosphate + D-Fructose 6-phosphate. Sedoheptulose 7-phosphate + D-Glyceraldehyde 3-phosphate <=> D-Erythrose 4-phosphate + D-Fructose 6-phosphate (R08575, EC 2.2.1.2). Catalysed by transaldolase: R615_08590.
  D-Fructose 6-phosphate <=> D-Fructose 1,6-bisphosphate. D-Fructose 1,6-bisphosphate + H2O <=> D-Fructose 6-phosphate + Orthophosphate (R00762, EC 3.1.3.11). Catalysed by fructose-1,6-bisphosphatase I: R615_14080.
  2-Oxoadipate <=> Glutaryl-CoA. 2-Oxoadipate + CoA + NAD+ <=> Glutaryl-CoA + CO2 + NADH + H+ (R01933, EC 1.2.1.-). Catalysed by dihydrolipoyl dehydrogenase: R615_09990; 2-oxoglutarate dehydrogenase E2 component (dihydrolipoamide succinyltransferase): R615_09995.
  Indole <=> L-Tryptophan. L-Serine + Indole <=> L-Tryptophan + H2O (R00674, EC 4.2.1.20). Catalysed by tryptophan synthase alpha chain: trpA; tryptophan synthase beta chain: R615_09835.
  S-Adenosyl-L-methionine <=> S-Adenosylmethioninamine. S-Adenosyl-L-methionine + H+ <=> S-Adenosylmethioninamine + CO2 (R00178, EC 4.1.1.50). Catalysed by S-adenosylmethionine decarboxylase: R615_14135.
  Urea <=> Urea-1-carboxylate. ATP + Urea + HCO3- <=> ADP + Orthophosphate + Urea-1-carboxylate (R00774, EC 6.3.4.6). Catalysed by urea/guanidine carboxylase: R615_05600.
  Urea-1-carboxylate <=> CO2. Urea-1-carboxylate + H2O <=> 2 CO2 + 2 Ammonia (R00005, EC 3.5.1.54). Catalysed by allophanate hydrolase: R615_16745.
  Prephenate <=> 3-(4-Hydroxyphenyl)pyruvate. Prephenate + NAD+ <=> 3-(4-Hydroxyphenyl)pyruvate + CO2 + NADH + H+ (R01728, EC 1.3.1.12). Catalysed by cyclohexadieny/prephenate dehydrogenase / 3-phosphoshikimate 1-carboxyvinyltransferase: R615_06245.
  Isocitrate <=> Oxalosuccinate. Isocitrate + NADP+ <=> Oxalosuccinate + NADPH + H+ (R01899, EC 1.1.1.42). Catalysed by isocitrate dehydrogenase: R615_08625.
  Oxalosuccinate <=> 2-Oxoglutarate. Oxalosuccinate <=> 2-Oxoglutarate + CO2 (R00268, EC 1.1.1.42). Catalysed by isocitrate dehydrogenase: R615_08625.
  (S)-Malate <=> Oxaloacetate. (S)-Malate + Quinone <=> Oxaloacetate + Hydroquinone (R00361, EC 1.1.5.4). Catalysed by malate dehydrogenase (quinone): R615_10375, R615_13595.
  (S)-Malate <=> Fumarate. (S)-Malate <=> Fumarate + H2O (R01082, EC 4.2.1.2). Catalysed by fumarate hydratase, class I: R615_14315; fumarate hydratase, class II: R615_14830.
  D-Glucose 1-phosphate <=> alpha-D-Glucose 6-phosphate (R00959, EC 5.4.2.2). Catalysed by phosphoglucomutase: R615_08860; phosphomannomutase / phosphoglucomutase: R615_00930.
  alpha-D-Glucose 6-phosphate <=> beta-D-Glucose 6-phosphate (R02739, EC 5.1.3.15, 5.3.1.9). Catalysed by glucose-6-phosphate 1-epimerase: R615_05690; glucose-6-phosphate isomerase: R615_02595.
  beta-D-Glucose 6-phosphate <=> D-Glucono-1,5-lactone 6-phosphate. beta-D-Glucose 6-phosphate + NADP+ <=> D-Glucono-1,5-lactone 6-phosphate + NADPH + H+ (R02736, EC 1.1.1.363, 1.1.1.49). Catalysed by glucose-6-phosphate 1-dehydrogenase: R615_07080.
  D-Glucono-1,5-lactone 6-phosphate <=> 6-Phospho-D-gluconate. D-Glucono-1,5-lactone 6-phosphate + H2O <=> 6-Phospho-D-gluconate (R02035, EC 3.1.1.31). Catalysed by 6-phosphogluconolactonase: R615_07085.
  beta-D-Glucose 6-phosphate <=> D-Glucono-1,5-lactone 6-phosphate. beta-D-Glucose 6-phosphate + NAD+ <=> D-Glucono-1,5-lactone 6-phosphate + NADH + H+ (R10907, EC 1.1.1.363). Catalysed by glucose-6-phosphate 1-dehydrogenase: R615_07080.
  alpha-D-Glucose 6-phosphate <=> beta-D-Fructose 6-phosphate (R02740, EC 5.3.1.9). Catalysed by glucose-6-phosphate isomerase: R615_02595.
  alpha-D-Glucose 6-phosphate <=> D-Fructose 6-phosphate (R13199, EC 5.3.1.9). Catalysed by glucose-6-phosphate isomerase: R615_02595.
  D-Glucose 1-phosphate <=> D-Glucose 6-phosphate (R08639, EC 5.4.2.2). Catalysed by phosphoglucomutase: R615_08860; phosphomannomutase / phosphoglucomutase: R615_00930.
  D-Glucose 6-phosphate <=> D-Fructose 6-phosphate (R00771, EC 5.3.1.9). Catalysed by glucose-6-phosphate isomerase: R615_02595.
  1D-myo-Inositol 3-phosphate <=> myo-Inositol. 1D-myo-Inositol 3-phosphate + H2O <=> myo-Inositol + Orthophosphate (R01187, EC 3.1.3.25). Catalysed by myo-inositol-1(or 4)-monophosphatase: R615_12670, R615_15710.
  Starch <=> D-Glucose 1-phosphate. Starch + Orthophosphate <=> Amylose + D-Glucose 1-phosphate (R02111, EC 2.4.1.1). Catalysed by glycogen phosphorylase: R615_08880.
  L-Homoserine <=> O-Succinyl-L-homoserine. Succinyl-CoA + L-Homoserine <=> CoA + O-Succinyl-L-homoserine (R01777, EC 2.3.1.46). Catalysed by homoserine O-acetyltransferase/O-succinyltransferase: metX (R615_16515).
  Succinate <=> Succinyl-CoA. ATP + Succinate + CoA <=> ADP + Orthophosphate + Succinyl-CoA (R00405, EC 6.2.1.5). Catalysed by succinyl-CoA synthetase alpha subunit: R615_09980; succinyl-CoA synthetase beta subunit: sucC (R615_09985).
  Succinate <=> Fumarate. Quinone + Succinate <=> Hydroquinone + Fumarate (R02164, EC 1.3.5.1). Catalysed by succinate dehydrogenase flavoprotein subunit: sdhA (R615_10010); succinate dehydrogenase iron-sulfur subunit: sdhB (R615_10005); succinate dehydrogenase cytochrome b subunit: R615_10020; succinate dehydrogenase membrane anchor subunit: R615_10015.
  L-Threonine <=> 2-Oxobutanoate. L-Threonine <=> 2-Oxobutanoate + Ammonia (R00996, EC 4.3.1.19). Catalysed by threonine dehydratase: R615_16635.
  Fe-coproporphyrin III <=> Coproporphyrin III. Fe-coproporphyrin III + 2 H+ <=> Coproporphyrin III + Fe2+ (R11329, EC 4.99.1.9). Catalysed by protoporphyrin/coproporphyrin ferrochelatase: R615_12980.
  Aminofructose 6-phosphate <=> Iminoerythrose 4-phosphate. Aminofructose 6-phosphate + D-Ribose 5-phosphate <=> Iminoerythrose 4-phosphate + Sedoheptulose 7-phosphate (R06590, EC 2.2.1.1). Catalysed by transketolase: R615_14865.
  AMP <=> ADP. ATP + AMP <=> 2 ADP (R00127, EC 2.7.4.3). Catalysed by adenylate kinase: R615_12715.
  IMP <=> 1-(5'-Phosphoribosyl)-5-formamido-4-imidazolecarboxamide. IMP + H2O <=> 1-(5'-Phosphoribosyl)-5-formamido-4-imidazolecarboxamide (R01127, EC 3.5.4.10). Catalysed by phosphoribosylaminoimidazolecarboxamide formyltransferase / IMP cyclohydrolase: R615_03420.
  IMP <=> Xanthosine 5'-phosphate. IMP + NAD+ + H2O <=> Xanthosine 5'-phosphate + NADH + H+ (R01130, EC 1.1.1.205). Catalysed by IMP dehydrogenase: R615_11150.
  Xanthosine 5'-phosphate <=> Xanthine. Xanthosine 5'-phosphate + Diphosphate <=> Xanthine + 5-Phospho-alpha-D-ribose 1-diphosphate (R02142, EC 2.4.2.8). Catalysed by hypoxanthine phosphoribosyltransferase: R615_10805.
  Xanthosine 5'-phosphate <=> Xanthosine. Xanthosine 5'-phosphate + H2O <=> Xanthosine + Orthophosphate (R02719, EC 3.1.3.5). Catalysed by 5'/3'-nucleotidase: R615_02305; 5'-nucleotidase / UDP-sugar diphosphatase: R615_06455.
  Xanthosine <=> Xanthine. Xanthosine + Orthophosphate <=> Xanthine + alpha-D-Ribose 1-phosphate (R02297, EC 2.4.2.1). Catalysed by purine/pyrimidine-nucleoside phosphorylase: R615_04220.
  L-Asparagine <=> L-Aspartate. L-Asparagine + H2O <=> L-Aspartate + Ammonia (R00485, EC 3.5.1.1). Catalysed by L-asparaginase: R615_12090.
  Sulfate <=> Adenylyl sulfate. ATP + Sulfate <=> Diphosphate + Adenylyl sulfate (R00529, EC 2.7.7.4). Catalysed by sulfate adenylyltransferase subunit 1: R615_11055; sulfate adenylyltransferase subunit 2: R615_11050, R615_17400.
  N-Acetylornithine <=> L-Ornithine. N-Acetylornithine + H2O <=> Acetate + L-Ornithine (R00669, EC 3.5.1.16). Catalysed by acetylornithine deacetylase: R615_16775.
  Ethanol <=> Acetaldehyde. Ethanol + NADP+ <=> Acetaldehyde + NADPH + H+ (R00746, EC 1.1.1.2). Catalysed by alcohol/geraniol dehydrogenase (NADP+): R615_15570.
  Ethanol <=> Acetaldehyde. Ethanol + NAD+ <=> Acetaldehyde + NADH + H+ (R00754, EC 1.1.1.1). Catalysed by S-(hydroxymethyl)glutathione dehydrogenase / alcohol dehydrogenase: R615_02545.
  5-Phosphoribosylamine <=> 5-Phospho-alpha-D-ribose 1-diphosphate. 5-Phosphoribosylamine + Diphosphate + L-Glutamate <=> L-Glutamine + 5-Phospho-alpha-D-ribose 1-diphosphate + H2O (R01072, EC 2.4.2.14). Catalysed by amidophosphoribosyltransferase: R615_09810.
  L-Leucine <=> 4-Methyl-2-oxopentanoate. L-Leucine + 2-Oxoglutarate <=> 4-Methyl-2-oxopentanoate + L-Glutamate (R01090, EC 2.6.1.42). Catalysed by branched-chain amino acid aminotransferase: R615_01380.
  Butanoyl-CoA <=> Crotonoyl-CoA. Butanoyl-CoA + FAD <=> FADH2 + Crotonoyl-CoA (R01175, EC 1.3.8.7). Catalysed by acyl-CoA dehydrogenase: R615_00200, R615_06890.
  Apo-[acyl-carrier protein] <=> Acyl-carrier protein. CoA + Apo-[acyl-carrier protein] <=> Adenosine 3',5'-bisphosphate + Acyl-carrier protein (R01625, EC 2.7.8.7). Catalysed by holo-[acyl-carrier protein] synthase: acpS (R615_12750).
  (S)-3-Hydroxybutanoyl-CoA <=> Acetoacetyl-CoA. (S)-3-Hydroxybutanoyl-CoA + NAD+ <=> Acetoacetyl-CoA + NADH + H+ (R01975, EC 1.1.1.35). Catalysed by 3-hydroxyacyl-CoA dehydrogenase / enoyl-CoA hydratase / 3-hydroxybutyryl-CoA epimerase: R615_13825; 3-hydroxyacyl-CoA dehydrogenase / enoyl-CoA hydratase / 3-hydroxybutyryl-CoA epimerase / enoyl-CoA isomerase: fadB (R615_11675).
  N-Acetylornithine <=> N-Acetyl-L-glutamate 5-semialdehyde. N-Acetylornithine + 2-Oxoglutarate <=> N-Acetyl-L-glutamate 5-semialdehyde + L-Glutamate (R02283, EC 2.6.1.11). Catalysed by acetylornithine/N-succinyldiaminopimelate aminotransferase: R615_05375.
  (S)-3-Hydroxybutanoyl-CoA <=> Crotonoyl-CoA. (S)-3-Hydroxybutanoyl-CoA <=> Crotonoyl-CoA + H2O (R03026, EC 4.2.1.17). Catalysed by 3-hydroxyacyl-CoA dehydrogenase / enoyl-CoA hydratase / 3-hydroxybutyryl-CoA epimerase: R615_13825; 3-hydroxyacyl-CoA dehydrogenase / enoyl-CoA hydratase / 3-hydroxybutyryl-CoA epimerase / enoyl-CoA isomerase: fadB.
  (S)-2-Methylbutanoyl-CoA <=> 2-Methylbut-2-enoyl-CoA. (S)-2-Methylbutanoyl-CoA + Acceptor <=> 2-Methylbut-2-enoyl-CoA + Reduced acceptor (R03172, EC 1.3.8.7). Catalysed by acyl-CoA dehydrogenase: R615_00200, R615_06890.
  5-Phosphoribosylamine <=> 5'-Phosphoribosylglycinamide. ATP + 5-Phosphoribosylamine + Glycine <=> ADP + Orthophosphate + 5'-Phosphoribosylglycinamide (R04144, EC 6.3.4.13). Catalysed by phosphoribosylamine---glycine ligase: R615_03415.
  5'-Phosphoribosylglycinamide <=> 5'-Phosphoribosyl-N-formylglycinamide. 10-Formyltetrahydrofolate + 5'-Phosphoribosylglycinamide <=> Tetrahydrofolate + 5'-Phosphoribosyl-N-formylglycinamide (R04325, EC 2.1.2.2). Catalysed by phosphoribosylglycinamide formyltransferase 1: R615_06395.
  5'-Phosphoribosyl-N-formylglycinamide <=> 2-(Formamido)-N1-(5'-phosphoribosyl)acetamidine. ATP + 5'-Phosphoribosyl-N-formylglycinamide + L-Glutamine + H2O <=> ADP + Orthophosphate + 2-(Formamido)-N1-(5'-phosphoribosyl)acetamidine + L-Glutamate (R04463, EC 6.3.5.3). Catalysed by phosphoribosylformylglycinamidine synthase: R615_04410.
  2-(Formamido)-N1-(5'-phosphoribosyl)acetamidine <=> Aminoimidazole ribotide. ATP + 2-(Formamido)-N1-(5'-phosphoribosyl)acetamidine <=> ADP + Orthophosphate + Aminoimidazole ribotide (R04208, EC 6.3.3.1). Catalysed by phosphoribosylformylglycinamidine cyclo-ligase: R615_06400.
  Aminoimidazole ribotide <=> 5-Carboxyamino-1-(5-phospho-D-ribosyl)imidazole. ATP + Aminoimidazole ribotide + HCO3- <=> ADP + Orthophosphate + 5-Carboxyamino-1-(5-phospho-D-ribosyl)imidazole (R07404, EC 6.3.4.18). Catalysed by 5-(carboxyamino)imidazole ribonucleotide synthase: R615_06870.
  5-Carboxyamino-1-(5-phospho-D-ribosyl)imidazole <=> 1-(5-Phospho-D-ribosyl)-5-amino-4-imidazolecarboxylate (R07405, EC 5.4.99.18). Catalysed by 5-(carboxyamino)imidazole ribonucleotide mutase: R615_06875.
  1-(5-Phospho-D-ribosyl)-5-amino-4-imidazolecarboxylate <=> 1-(5'-Phosphoribosyl)-5-amino-4-(N-succinocarboxamide)-imidazole. ATP + 1-(5-Phospho-D-ribosyl)-5-amino-4-imidazolecarboxylate + L-Aspartate <=> ADP + Orthophosphate + 1-(5'-Phosphoribosyl)-5-amino-4-(N-succinocarboxamide)-imidazole (R04591, EC 6.3.2.6). Catalysed by phosphoribosylaminoimidazole-succinocarboxamide synthase: R615_07035.
  1-(5'-Phosphoribosyl)-5-amino-4-(N-succinocarboxamide)-imidazole <=> 1-(5'-Phosphoribosyl)-5-amino-4-imidazolecarboxamide. 1-(5'-Phosphoribosyl)-5-amino-4-(N-succinocarboxamide)-imidazole <=> Fumarate + 1-(5'-Phosphoribosyl)-5-amino-4-imidazolecarboxamide (R04559, EC 4.3.2.2). Catalysed by adenylosuccinate lyase: R615_08140.
  1-(5'-Phosphoribosyl)-5-amino-4-imidazolecarboxamide <=> 1-(5'-Phosphoribosyl)-5-formamido-4-imidazolecarboxamide. 10-Formyltetrahydrofolate + 1-(5'-Phosphoribosyl)-5-amino-4-imidazolecarboxamide <=> Tetrahydrofolate + 1-(5'-Phosphoribosyl)-5-formamido-4-imidazolecarboxamide (R04560, EC 2.1.2.3). Catalysed by phosphoribosylaminoimidazolecarboxamide formyltransferase / IMP cyclohydrolase: R615_03420.
  5'-Phosphoribosylglycinamide <=> 5'-Phosphoribosyl-N-formylglycinamide. Formate + ATP + 5'-Phosphoribosylglycinamide <=> ADP + Orthophosphate + 5'-Phosphoribosyl-N-formylglycinamide (R06974, EC 6.3.1.21). Catalysed by phosphoribosylglycinamide formyltransferase 2: purT (R615_10695).
  (2S,3S)-3-Hydroxy-2-methylbutanoyl-CoA <=> 2-Methylacetoacetyl-CoA. (2S,3S)-3-Hydroxy-2-methylbutanoyl-CoA + NAD+ <=> 2-Methylacetoacetyl-CoA + NADH + H+ (R04203, EC 1.1.1.35). Catalysed by 3-hydroxyacyl-CoA dehydrogenase / enoyl-CoA hydratase / 3-hydroxybutyryl-CoA epimerase: R615_13825; 3-hydroxyacyl-CoA dehydrogenase / enoyl-CoA hydratase / 3-hydroxybutyryl-CoA epimerase / enoyl-CoA isomerase: fadB.
  (2S,3S)-3-Hydroxy-2-methylbutanoyl-CoA <=> 2-Methylbut-2-enoyl-CoA. (2S,3S)-3-Hydroxy-2-methylbutanoyl-CoA <=> 2-Methylbut-2-enoyl-CoA + H2O (R04204, EC 4.2.1.17). Catalysed by 3-hydroxyacyl-CoA dehydrogenase / enoyl-CoA hydratase / 3-hydroxybutyryl-CoA epimerase: R615_13825; 3-hydroxyacyl-CoA dehydrogenase / enoyl-CoA hydratase / 3-hydroxybutyryl-CoA epimerase / enoyl-CoA isomerase: fadB.
  2-Octaprenyl-6-methoxy-1,4-benzoquinone <=> 2-Octaprenyl-3-methyl-6-methoxy-1,4-benzoquinone. 2-Octaprenyl-6-methoxy-1,4-benzoquinone + S-Adenosyl-L-methionine <=> 2-Octaprenyl-3-methyl-6-methoxy-1,4-benzoquinone + S-Adenosyl-L-homocysteine (R04990). Catalysed by demethylmenaquinone methyltransferase / 2-methoxy-6-polyprenyl-1,4-benzoquinol methylase: ubiE.
  2-Octaprenyl-3-methyl-5-hydroxy-6-methoxy-1,4-benzoquinone <=> Ubiquinone-8. 2-Octaprenyl-3-methyl-5-hydroxy-6-methoxy-1,4-benzoquinone + S-Adenosyl-L-methionine <=> Ubiquinone-8 + S-Adenosyl-L-homocysteine (R05614, EC 2.1.1.64). Catalysed by 2-polyprenyl-6-hydroxyphenyl methylase / 3-demethylubiquinone-9 3-methyltransferase: R615_06210.
  UDP-glucose <=> D-Glucose 1-phosphate. UTP + D-Glucose 1-phosphate <=> Diphosphate + UDP-glucose (R00289, EC 2.7.7.9). Catalysed by UTP--glucose-1-phosphate uridylyltransferase: R615_07075.
  D-Fructose <=> D-Fructose 6-phosphate. ATP + D-Fructose <=> ADP + D-Fructose 6-phosphate (R00760, EC 2.7.1.4). Catalysed by fructokinase: R615_13920.
  Enzyme N6-(dihydrolipoyl)lysine + NAD+ <=> Enzyme N6-(lipoyl)lysine + NADH + H+ (R07618, EC 1.8.1.4). Catalysed by dihydrolipoyl dehydrogenase: R615_09990.

Other genes on the map:
  glpE (R615_14430): thiosulfate sulfurtransferase [K02439; EC 2.8.1.1]
  R615_09315: phosphate acyltransferase [K03621; EC 2.3.1.274]
  R615_14965: hypothetical protein [K22874; EC 1.14.20.9, 1.14.20.10]
  R615_14970: pyoverdine biosynthesis protein [K22952; EC 4.1.99.24]

Modules complete in this genome:
  Valine/isoleucine biosynthesis, pyruvate => valine / 2-oxobutanoate => isoleucine (M00019)
  Cysteine biosynthesis, serine => cysteine (M00021)
  Shikimate pathway, phosphoenolpyruvate + erythrose-4P => chorismate (M00022)
  Tryptophan biosynthesis, chorismate => tryptophan (M00023)
  Riboflavin biosynthesis, plants and bacteria, GTP => riboflavin/FMN/FAD (M00125)
  Histidine biosynthesis, PRPP => histidine (M00026)
  Pantothenate biosynthesis, valine/L-aspartate => pantothenate (M00119)
  Threonine biosynthesis, aspartate => homoserine => threonine (M00018)
  Heme biosynthesis, plants and bacteria, glutamate => heme (M00121)
  Leucine biosynthesis, 2-oxoisovalerate => 2-oxoisocaproate (M00432)
  Siroheme biosynthesis, glutamyl-tRNA => siroheme (M00846)
  dTDP-L-Rha biosynthesis, Glc-1P => dTDP-L-Rha (M00793)

Related pathways:
  Glycolysis / Gluconeogenesis; Citrate cycle (TCA cycle); Pentose phosphate pathway; Ascorbate and aldarate metabolism; Mycolic acid biosynthesis; Ubiquinone and other terpenoid-quinone biosynthesis; Arginine biosynthesis; Purine metabolism; Alanine, aspartate and glutamate metabolism; Glycine, serine and threonine metabolism; Monobactam biosynthesis; Cysteine and methionine metabolism; Valine, leucine and isoleucine degradation; Valine, leucine and isoleucine biosynthesis; Lysine biosynthesis; Carbapenem biosynthesis; Histidine metabolism; Tryptophan metabolism; Phenylalanine, tyrosine and tryptophan biosynthesis; Novobiocin biosynthesis; Cyanoamino acid metabolism; Starch and sucrose metabolism; Streptomycin biosynthesis; Polyketide sugar unit biosynthesis; Acarbose and validamycin biosynthesis; Glycerophospholipid metabolism; alpha-Linolenic acid metabolism; Glyoxylate and dicarboxylate metabolism; Butanoate metabolism; Riboflavin metabolism; Pantothenate and CoA biosynthesis; Porphyrin metabolism; Terpenoid backbone biosynthesis; Biosynthesis of various other secondary metabolites; Biosynthesis of various plant secondary metabolites
